One subsystem of Lactobacillus paracasei subsp. paracasei Lpp226 (Tjmoutinho/Lactobacillus), a genome-scale metabolic model of Lacticaseibacillus paracasei subsp. paracasei Lpp226: 7 reactions and 9 genes.
The model file names no subsystems; reactions are grouped by the subsystem or pathway that their identifiers have in BiGG, VMH, KEGG or MetaCyc, so a group may be only a fragment of its pathway.

- NADP + Shikimate <=> NADPH + H+ + 3-Dehydroshikimate in the cytosol. Shikimate:NADP+ 3-oxidoreductase (EC 1.1.1.25, 1.1.1.282), encoded by 1256226_._3_._peg_._1260 or 1256226_._3_._peg_._1262.
- Oxaloacetate + Pretyrosine <=> L-Aspartate + Prephenate in the cytosol. L-arogenate:2-oxoglutarate aminotransferase (EC 2.6.1.57, 2.6.1.78), encoded by 1256226_._3_._peg_._241 or 1256226_._3_._peg_._508.
- Anthranilate + PRPP => PPi + H+ + N-5-phosphoribosyl-anthranilate in the cytosol. N-(5-Phospho-D-ribosyl)anthranilate:pyrophosphate phosphoribosyl-transferase (EC 2.4.2.18), encoded by 1256226_._3_._peg_._332.
- N-5-phosphoribosyl-anthranilate <=> 1-(2-carboxyphenylamino)-1-deoxyribulose 5-phosphate in the cytosol. N-(5-Phospho-beta-D-ribosyl)anthranilate ketol-isomerase (EC 5.3.1.24), encoded by 1256226_._3_._peg_._330.
- H+ + 1-(2-carboxyphenylamino)-1-deoxyribulose 5-phosphate => H2O + CO2 + Indoleglycerol phosphate in the cytosol. 1-(2-Carboxyphenylamino)-1-deoxy-D-ribulose-5-phosphate carboxy-lyase(cyclizing) (EC 4.1.1.48), encoded by 1256226_._3_._peg_._331.
- Indoleglycerol phosphate <=> Glyceraldehyde3-phosphate + indol in the cytosol. (1S,2R)-1-C-(indol-3-yl)glycerol 3-phosphate D-glyceraldehyde-3-phosphate-lyase (EC 4.1.2.8, 4.2.1.20), encoded by 1256226_._3_._peg_._328 and 1256226_._3_._peg_._329.
- L-Serine + indol => H2O + L-Tryptophan in the cytosol. L-serine hydro-lyase (adding indole; L-tryptophan-forming) (EC 4.2.1.122, 4.2.1.20), encoded by 1256226_._3_._peg_._328 and 1256226_._3_._peg_._329.

Subsystem: Phenylalanine, tyrosine and tryptophan biosynthesis